De Novo Triacylglycerol Biosynthesis TG(18:3(6Z,9Z,12Z)/14:1(9Z)/20:4(8Z,11Z,14Z,17Z)) (SMP0024508, PW025383)

Organism: Homo sapiens
Category: Metabolite Pathway / Metabolic

Description
A triglyceride (TG, triacylglycerol, TAG, or triacylglyceride) is an ester derived from glycerol and three fatty acids. Triglycerides are the main constituents of body fat in humans and other animals, as well as vegetable fat. They are also present in the blood to enable the bidirectional transference of adipose fat and blood glucose from the liver, and are a major component of human skin oils. (Wikipedia) De novo biosynthesis of triglycerides is also known as the phosphatidic acid pathway, and it is mainly associated with the liver and adipose tissue. All membrane-localized enzymes are coloured dark green in the image. First, dihydroxyacetone phosphate (or glycerone phosphate) from glycolysis is used by the cytosolic enzyme glycerol-3-phosphate dehydrogenase [NAD(+)] to synthesize sn-glycerol 3-phosphate. Second, the mitochondrial outer membrane enzyme glycerol-3-phosphate acyltransferase esterifies an acyl-group to the sn-1 position of sn-glycerol 3-phosphate to form 1-acyl-sn-glycerol 3-phosphate (lysophosphatidic acid or LPA). The next three steps are localized to the endoplasmic reticulum membrane. The enzyme 1-acyl-sn-glycerol-3-phosphate acyltransferase converts LPA into phosphatidic acid (1,2-diacyl-sn-glycerol 3-phosphate) by esterifying an acyl-group to the sn-2 position of the glycerol backbone. Next, magnesium-dependent phosphatidate phosphatase catalyzes the conversion of phosphatidic acid into diacylglycerol. Last, the enzyme diacylglycerol O-acyltransferase synthesizes triacylglycerol from diacylglycerol and a fatty acyl-CoA.

Steps
1. NADH + Dihydroxyacetone phosphate + Hydrogen Ion => NAD + Glycerol 3-phosphate; catalysed by Glycerol-3-phosphate dehydrogenase [NAD(+)], cytoplasmic (GPD1)
2. gamma-Linolenoyl-CoA + Glycerol 3-phosphate => Coenzyme A + LPA(18:3(6Z,9Z,12Z)/0:0); catalysed by Glycerol-3-phosphate acyltransferase 1, mitochondrial (GPAM)
3. LPA(18:3(6Z,9Z,12Z)/0:0) + Myristoleoyl-CoA => Coenzyme A + PA(18:3(6Z,9Z,12Z)/14:1(9Z)); catalysed by 1-acyl-sn-glycerol-3-phosphate acyltransferase alpha (AGPAT1)
4. Water + PA(18:3(6Z,9Z,12Z)/14:1(9Z)) => DG(18:3(6Z,9Z,12Z)/14:1(9Z)/0:0) + Phosphate; catalysed by Phosphatidate phosphatase LPIN1 (LPIN1)
5. DG(18:3(6Z,9Z,12Z)/14:1(9Z)/0:0) + Eicosatetraenoyl-CoA => Coenzyme A + TG(18:3(6Z,9Z,12Z)/14:1(9Z)/20:4(8Z,11Z,14Z,17Z)); catalysed by Diacylglycerol O-acyltransferase 1 (DGAT1)

Linked pathways
Glycolysis via Dihydroxyacetone phosphate

Proteins
Glycerol-3-phosphate acyltransferase 1, mitochondrial (GPAM, Q9HCL2); Glycerol-3-phosphate dehydrogenase [NAD(+)], cytoplasmic (GPD1, P21695); 1-acyl-sn-glycerol-3-phosphate acyltransferase alpha (AGPAT1, Q99943); Diacylglycerol O-acyltransferase 1 (DGAT1, O75907); Phosphatidate phosphatase LPIN1 (LPIN1, Q14693)

Metabolites
Coenzyme A; DG(18:3(6Z,9Z,12Z)/14:1(9Z)/0:0); Dihydroxyacetone phosphate; Eicosatetraenoyl-CoA; Glycerol 3-phosphate; Hydrogen Ion; LPA(18:3(6Z,9Z,12Z)/0:0); Myristoleoyl-CoA; NAD; NADH; PA(18:3(6Z,9Z,12Z)/14:1(9Z)); Phosphate; TG(18:3(6Z,9Z,12Z)/14:1(9Z)/20:4(8Z,11Z,14Z,17Z)); Water; gamma-Linolenoyl-CoA

References
PMID 18238778, PMID 21873652, PMID 16214399, PMID 8944226, PMID 24549054, PMID 7772607, PMID 14702039, PMID 17974005